Clostridium_15 (cgj-tang/MAMBO_MCMC_run), a genome-scale metabolic model of an organism or community that the file does not name: subsystems with one or two reactions
The model file names no subsystems; reactions are grouped by the subsystem or pathway that their identifiers have in BiGG, VMH, KEGG or MetaCyc, so a group may be only a fragment of its pathway.

Taurine and hypotaurine metabolism
1. ATP:acetate phosphotransferase (rxn00225_c0), EC 2.7.2.1, 2.7.2.15
   ATP + Acetate + H+ ⇌ ADP + Acetylphosphate  (cytosol_0)
   Genes: kb|g.376.peg.319
2. Acetyl-CoA:orthophosphate acetyltransferase (rxn00173_c0), EC 2.3.1.8
   Phosphate + Acetyl-CoA + H+ ⇌ CoA + Acetylphosphate  (cytosol_0)
   Genes: kb|g.376.peg.986

Naphthalene degradation
1. rxn04712 (rxn04712_c0), EC 4.1.99.-
   Fumarate + 2-Methylnaphthalene → Naphthyl-2-methyl-succinic acid  (cytosol_0)
   Genes: kb|g.376.peg.2368
2. rxn04713 (rxn04713_c0), EC 2.8.3.-
   Succinyl-CoA + Naphthyl-2-methyl-succinic acid ⇌ Succinate + Naphthyl-2-methyl-succinyl-CoA  (cytosol_0)
   Genes: unknown gene and (kb|g.376.peg.2236)

Lipoic acid metabolism
1. ATP:lipoate adenylyltransferase (rxn07584_c0), EC 2.7.7.63
   ATP + H+ + Lipoate ⇌ PPi + Lipoyl-AMP  (cytosol_0)
   Genes: kb|g.376.peg.1781

Streptomycin biosynthesis
1. myo-Inositol:NAD+ 2-oxidoreductase (rxn00879_c0), EC 1.1.1.18
   NAD + L-Inositol ⇌ NADH + H+ + 2-Inosose  (cytosol_0)
   Genes: (kb|g.376.peg.1723) or (kb|g.376.peg.2459)

poly(ribitol phosphate) wall teichoic acid biosynthesis I (B. subtilis)
1. UDP-N-acetyl-D-mannosamine:N-acetyl-beta-D- (rxn03852_c0), EC 2.4.1.187
   UDP-N-acetyl-D-mannosamine + Undecaprenyl diphospho N-acetyl-glucosamine ⇌ UDP + N-Acetyl-beta-D-mannosaminyl-1,4-N-acetyl-D- glucosaminyldiphosphoundecaprenol  (cytosol_0)
   Genes: kb|g.376.peg.1391

Biosynthesis of siderophore group nonribosomal peptides
1. rxn04454 (rxn04454_c0), EC 4.2.99.21
   Isochorismate → Pyruvate + SALC  (cytosol_0)
   Genes: kb|g.376.peg.2368

pentose phosphate pathway (oxidative branch) I
1. D-Glucose-6-phosphate:NADP+ 1-oxoreductase (rxn00604_c0), EC 1.1.1.363, 1.1.1.49
   NADP + D-glucose-6-phosphate ⇌ NADPH + H+ + 6-phospho-D-glucono-1-5-lactone  (cytosol_0)
   Genes: kb|g.376.peg.1309

superoxide radicals degradation
1. Superoxide:superoxide oxidoreductase (rxn00206_c0), EC 1.15.1.1
   2 O2- → O2 + H2O2  (cytosol_0)
   Genes: (kb|g.376.peg.2365) or (kb|g.376.peg.643)

Aminobenzoate degradation
1. 4-Nitrophenyl phosphate phosphohydrolase (rxn02166_c0), EC 3.1.3.1, 3.1.3.2, 3.1.3.41
   H2O + 4-Nitrophenyl phosphate → Phosphate + H+ + PNP  (cytosol_0)
   Genes: kb|g.376.peg.2533

D-Alanine metabolism
1. L-Alanine racemase (rxn00283_c0), EC 5.1.1.1
   L-Alanine ⇌ D-Alanine  (cytosol_0)
   Genes: kb|g.376.peg.1897
2. D-AlanineD-Alanine ligase (ADP-forming) (rxn00851_c0), EC 6.3.2.4
   ATP + 2 D-Alanine → ADP + Phosphate + H+ + Ala-Ala  (cytosol_0)
   Genes: (kb|g.376.peg.1808) or (kb|g.376.peg.2013)

Fructose and mannose metabolism
1. GTP:alpha-D-mannose-1-phosphate guanylyltransferase (rxn00641_c0), EC 2.7.7.13
   GTP + D-Mannose1-phosphate ⇌ PPi + GDP-mannose  (cytosol_0)
   Genes: kb|g.376.peg.1788
2. D-Fructose 1-phosphate D-glyceraldehyde-3-phosphate-lyase (rxn01870_c0), EC 4.1.2.13
   D-fructose-1-phosphate ⇌ Glycerone-phosphate + D-Glyceraldehyde  (cytosol_0)
   Genes: kb|g.376.peg.2610

Phenylalanine metabolism
1. acetaldehyde:NAD+ oxidoreductase (CoA-acetylating) (rxn00171_c0), EC 1.2.1.10
   NAD + CoA + Acetaldehyde ⇌ NADH + Acetyl-CoA + H+  (cytosol_0)
   Genes: (kb|g.376.peg.972) or (kb|g.376.peg.100) or (kb|g.376.peg.1190)

glycerol degradation I
1. glycerol transport in/out via diffusion reversible (rxn05581_c0)
   Glycerol [cytosol_0] ⇌ Glycerol [extracellular_0]
   Genes: kb|g.376.peg.1793

ophiobolin F biosynthesis
1. GGTT (rxn05287_c0), EC 2.5.1.81
   Isopentenyldiphosphate + Geranylgeranyl diphosphate → PPi + pendp  (cytosol_0)
   Genes: kb|g.376.peg.55

Glutathione metabolism
1. membrane alanyl aminopeptidase (rxn00650_c0), EC 3.4.11.1, 3.4.11.2, 3.4.11.23
   H2O + Cys-Gly ⇌ Glycine + L-Cysteine  (cytosol_0)
   Genes: (kb|g.376.peg.253) or (kb|g.376.peg.1929) or (kb|g.376.peg.1185) or (kb|g.376.peg.1180)

superpathway of (Kdo)2-lipid A biosynthesis
1. D-Arabinose-5-phosphate ketol-isomerase (rxn01117_c0), EC 5.3.1.13
   D-Arabinose5-phosphate ⇌ D-Ribulose5-phosphate  (cytosol_0)
   Genes: kb|g.376.peg.2116

superpathway of phospholipid biosynthesis I (bacteria)
1. stearoyl-glycerol-3-phosphate O-acyltransferase (rxn10204_c0), EC 2.3.1.15
   Glycerol-3-phosphate + strcoa → CoA + 1-octadecanoyl-sn-glycerol 3-phosphate  (cytosol_0)
   Genes: unknown gene and (kb|g.376.peg.121)

Carbon fixation in photosynthetic organisms
1. D-Fructose 6-phosphate:D-glyceraldehyde-3-phosphate glycolaldehyde (rxn00785_c0), EC 2.2.1.1
   D-fructose-6-phosphate + Glyceraldehyde3-phosphate ⇌ D-Xylulose5-phosphate + D-Erythrose4-phosphate  (cytosol_0)
   Genes: kb|g.376.peg.249
2. Sedoheptulose 1,7-bisphosphate D-glyceraldehyde-3-phosphate-lyase (rxn01334_c0), EC 4.1.2.-, 4.1.2.13
   Sedoheptulose 1,7-bisphosphate ⇌ Glycerone-phosphate + D-Erythrose4-phosphate  (cytosol_0)
   Genes: kb|g.376.peg.2610

glycerol degradation V
1. Phosphoenolpyruvate:glycerone phosphotransferase (rxn00745_c0), EC 2.7.1.121
   Phosphoenolpyruvate + Glycerone ⇌ Pyruvate + Glycerone-phosphate  (cytosol_0)
   Genes: (kb|g.376.peg.221) or (kb|g.376.peg.339) or (kb|g.376.peg.581) or (kb|g.376.peg.339)

sedoheptulose bisphosphate bypass
1. ATP:Sedoheptulose 7-phosphate 1-phosphotransferase (rxn01343_c0), EC 2.7.1.11
   ATP + Sedoheptulose7-phosphate ⇌ ADP + Sedoheptulose 1,7-bisphosphate  (cytosol_0)
   Genes: kb|g.376.peg.1587

superpathway of methylglyoxal degradation
1. D-lactate dehydrogenase (rxn08783_c0), EC 1.1.-.-, 1.1.2.4, 1.1.5.-
   D-Lactate + Ubiquinone-8 → Pyruvate + Ubiquinol-8  (cytosol_0)
   Genes: kb|g.376.peg.1754

Citrate cycle (TCA cycle)
1. (S)-Malate hydro-lyase (rxn00799_c0), EC 4.2.1.2
   L-Malate ⇌ H2O + Fumarate  (cytosol_0)
   Genes: (kb|g.376.peg.1280) or (kb|g.376.peg.1291)

Tryptophan metabolism
1. L-Tryotophan indole-lyase (deaminating) (rxn00473_c0), EC 4.1.99.1
   H2O + L-Tryptophan → NH3 + Pyruvate + indol  (cytosol_0)
   Genes: kb|g.376.peg.186

Phosphonate and phosphinate metabolism
1. (2-Aminoethyl)phosphonate:pyruvate aminotransferase (rxn02900_c0), EC 2.6.1.37
   Pyruvate + Ciliatine ⇌ L-Alanine + Phosphonoacetaldehyde  (cytosol_0)
   Genes: kb|g.376.peg.798

superpathway of histidine, purine, and pyrimidine biosynthesis
1. dihydoorotic acid dehydrogenase (quinone8) (rxn08335_c0), EC 1.3.3.1, 1.3.5.2
   S-Dihydroorotate + Ubiquinone-8 → Orotate + Ubiquinol-8  (cytosol_0)
   Genes: ((kb|g.376.peg.2415) or (kb|g.376.peg.1770)) and ((kb|g.376.peg.2789) or (kb|g.376.peg.1887))

Benzoate degradation
1. (S)-3-Hydroxybutanoyl-CoA:NADP+ oxidoreductase (rxn01452_c0), EC 1.1.1.157
   NADP + (S)-3-Hydroxybutyryl-CoA ⇌ NADPH + H+ + Acetoacetyl-CoA  (cytosol_0)
   Genes: kb|g.376.peg.1097

Biotin metabolism
1. 7,8-Diaminononanoate:carbon-dioxide cyclo-ligase (rxn02277_c0), EC 6.3.3.3
   ATP + CO2 + 7-8-Diaminononanoate → ADP + Phosphate + 3 H+ + Dethiobiotin  (cytosol_0)
   Genes: kb|g.376.peg.1633

Fatty acid elongation
1. Acetyl-CoA:acetyl-CoA C-acetyltransferase (rxn00874_c0), EC 2.3.1.16, 2.3.1.9
   Acetyl-CoA + Butyryl-CoA ⇌ CoA + 3-Oxohexanoyl-CoA  (cytosol_0)
   Genes: kb|g.376.peg.1789

Pentose and glucuronate interconversions
1. UTP:alpha-D-glucose-1-phosphate uridylyltransferase (rxn00213_c0), EC 2.7.7.9
   UTP + Glucose-1-phosphate ⇌ PPi + UDP-glucose  (cytosol_0)
   Genes: kb|g.376.peg.1407

aerobic respiration I (cytochrome c)
1. succinate dehydrogenase (irreversible) (rxn09272_c0), EC 1.3.5.1, 1.3.99.1
   Succinate + Ubiquinone-8 ⇌ Fumarate + Ubiquinol-8  (cytosol_0)
   Genes: unknown genes and ((kb|g.376.peg.1625) or (kb|g.376.peg.187) or (kb|g.376.peg.2500) or (kb|g.376.peg.217))

enterobacterial common antigen biosynthesis
1. UDP-N-acetylglucosamine:undecaprenylphosphate N-acetylglucosamine -1-phosphate transferase (rxn08040_c0), EC 2.7.8.33
   UDP-N-acetylglucosamine + Undecaprenylphosphate ⇌ UMP + Undecaprenyl diphospho N-acetyl-glucosamine  (cytosol_0)
   Genes: kb|g.376.peg.1063

rubber biosynthesis
1. Farnesyl diphosphate:Isopentenyl diphosphate farnesyl transferase (rxn03843_c0), EC 2.5.1.-
   Isopentenyldiphosphate + Farnesyldiphosphate → PPi + trans,trans,cis-Geranylgeranyl diphosphate  (cytosol_0)
   Genes: (kb|g.376.peg.934) or (kb|g.376.peg.822)

Fatty Acid Degradation
1. Acetyl-CoA:acetyl-CoA C-acetyltransferase (rxn00178_c0), EC 2.3.1.9
   2 Acetyl-CoA ⇌ CoA + Acetoacetyl-CoA  (cytosol_0)
   Genes: kb|g.376.peg.1789

Carbon fixation pathways in prokaryotes
1. Succinate:(acceptor) oxidoreductase (rxn00288_c0), EC 1.3.99.1
   Fumarate + FADH2 → FAD + Succinate  (cytosol_0)
   Genes: (kb|g.376.peg.1625) or (kb|g.376.peg.187) or (kb|g.376.peg.2500) or (kb|g.376.peg.217)

(aminomethyl)phosphonate degradation
1. Pyrophosphate phosphohydrolase (rxn00001_c0), EC 3.6.1.1
   H2O + PPi ⇌ 2 Phosphate + 2 H+  (cytosol_0)
   Genes: kb|g.376.peg.321

Valine, leucine and isoleucine biosynthesis
1. 2-Oxo-4-methyl-3-carboxypentanoate decarboxylation (rxn01208_c0)
   H+ + 2-isopropyl-3-oxosuccinate → CO2 + 4MOP  (cytosol_0)
   Genes: unknown gene

aminopropanol phosphate biosynthesis II
1. L-2-amino-3-oxobutanoate decarboxylation (spontaneous) (rxn02666_c0)
   H+ + L-2-Amino-acetoacetate → CO2 + Aminoacetone  (cytosol_0)
   Genes: unknown gene

Tropane, piperidine and pyridine alkaloid biosynthesis
1. 2-Aminoadipate 6-semialdehyde (rxn01664_c0), EC 1.4.1.18
   2-Aminoadipate 6-semialdehyde → H2O + H+ + delta1-Piperideine-6-L-carboxylate  (cytosol_0)
   Genes: unknown gene

superpathway of ergosterol biosynthesis I
1. Squalene synthase (rxn04147_c0), EC 2.5.1.21
   NADP + 2 PPi + Supraene → NADPH + H+ + 2 Farnesyldiphosphate  (cytosol_0)
   Genes: unknown gene

UTP and CTP dephosphorylation II
1. UTP diphosphohydrolase (rxn13414_c0), EC 3.6.1.5
   2 Phosphate + 2 H+ + UMP → 2 H2O + UTP  (cytosol_0)
   Genes: unknown gene

trehalose biosynthesis I
1. UDPglucose:D-glucose-6-phosphate 1-alpha-D-glucosyltransferase (rxn00605_c0), EC 2.4.1.15
   UDP + Trehalose 6-phosphate → UDP-glucose + D-glucose-6-phosphate  (cytosol_0)
   Genes: unknown gene

Valine, leucine and isoleucine degradation
1. L-Leucine:2-oxoglutarate aminotransferase (rxn00806_c0), EC 2.6.1.42, 2.6.1.6, 2.6.1.67
   2-Oxoglutarate + L-Leucine → L-Glutamate + 4MOP  (cytosol_0)
   Genes: unknown gene
2. L-Isoleucine:2-oxoglutarate aminotransferase (rxn01575_c0), EC 2.6.1.42
   2-Oxoglutarate + L-Isoleucine → L-Glutamate + 3MOP  (cytosol_0)
   Genes: unknown gene

L-isoleucine degradation I
1. (S)-3-methyl-2-oxopentanoate:NAD+ 2-oxidoreductase (rxn02269_c0), EC 1.2.1.-, 1.2.1.25
   NAD + CoA + 3MOP → NADH + CO2 + 2-Methylbutyryl-CoA  (cytosol_0)
   Genes: unknown gene

Steroid biosynthesis
1. (S)-2,3-Epoxysqualene mutase (cyclizing, lanosterol-forming) (rxn02290_c0), EC 5.4.99.7
   Lanosterol → Squalene 2,3-oxide  (cytosol_0)
   Genes: unknown gene
2. Squalene,hydrogen-donor:oxygen oxidoreductase (2,3-epoxidizing) (rxn02063_c0), EC 1.14.13.132, 1.14.99.7
   H2O + NADP + Squalene 2,3-oxide → NADPH + O2 + H+ + Supraene  (cytosol_0)
   Genes: unknown gene

Synthesis and degradation of ketone bodies
1. 3 Hydroxybutanoate NAD oxidoreductase (rxn00992_c0), EC 1.1.1.30
   NADH + H+ + Acetoacetate → NAD + (R)-3-Hydroxybutanoate  (cytosol_0)
   Genes: unknown gene

superpathway of chorismate metabolism
1. 1,4-dihydroxy-2-naphthoate octaprenyltransferase (rxn08333_c0), EC 2.5.1.74
   H+ + 1-4-Dihydroxy-2-naphthoate + Farnesylfarnesylgeraniol → CO2 + PPi + 2-Demethylmenaquinol 8  (cytosol_0)
   Genes: unknown gene

L-leucine degradation I
1. 4-Methyl-2-oxopentanoate:NAD+ oxidoreductase (rxn01207_c0), EC 1.2.1.25
   NAD + CoA + 4MOP → NADH + CO2 + Isovaleryl-CoA  (cytosol_0)
   Genes: unknown gene

mixed acid fermentation
1. Formate-hydrogen lyase (rxn08518_c0)
   Formate + H+ → CO2 + H2  (cytosol_0)
   Genes: unknown gene